AAA027M14 (joshamilton/Hamilton_acI_2017): Fatty acid biosynthesis
Organism: an organism or community that the file does not name
7 reactions and 6 genes.
The model file names no subsystems; reactions are grouped by the subsystem or pathway that their identifiers have in BiGG, VMH, KEGG or MetaCyc, so a group may be only a fragment of its pathway.

- (R)-3-Hydroxyoctanoyl-[acyl-carrier protein] <=> 3-oxooctanoyl-acp in the cytosol. (3R)-3-Hydroxyoctanoyl-[acyl-carrier-protein]:NADP+ oxidoreductase (EC 1.1.1.100, 2.3.1.85, 2.3.1.86), encoded by AAA027M14_CDS_1561 or AAA027M14_CDS_833 or AAA027M14_CDS_1125 or AAA027M14_CDS_1119 or AAA027M14_CDS_1198 or AAA027M14_CDS_1565.
- HMA <=> 3-oxotetradecanoyl-acp in the cytosol. (3R)-3-Hydroxytetradecanoyl-[acyl-carrier-protein]:NADP+ (EC 1.1.1.100, 2.3.1.85, 2.3.1.86), encoded by AAA027M14_CDS_1561 or AAA027M14_CDS_833 or AAA027M14_CDS_1125 or AAA027M14_CDS_1119 or AAA027M14_CDS_1198 or AAA027M14_CDS_1565.
- D-3-Hydroxyhexanoyl-[acp] <=> 3-Oxohexanoyl-[acp] in the cytosol. (3R)-3-Hydroxyhexanoyl-[acyl-carrier-protein]:NADP+ oxidoreductase (EC 1.1.1.100, 2.3.1.85, 2.3.1.86), encoded by AAA027M14_CDS_1561 or AAA027M14_CDS_833 or AAA027M14_CDS_1125 or AAA027M14_CDS_1119 or AAA027M14_CDS_1198 or AAA027M14_CDS_1565.
- D-3-Hydroxydodecanoyl-[acp] <=> 3-oxododecanoyl-acp in the cytosol. (3R)-3-Hydroxydodecanoyl-[acyl-carrier-protein]:NADP+ oxidoreductase (EC 1.1.1.100, 2.3.1.85, 2.3.1.86), encoded by AAA027M14_CDS_1561 or AAA027M14_CDS_833 or AAA027M14_CDS_1125 or AAA027M14_CDS_1119 or AAA027M14_CDS_1198 or AAA027M14_CDS_1565.
- R-3-hydroxypalmitoyl-acyl-carrierprotein- <=> 3-oxohexadecanoyl-acp in the cytosol. (3R)-3-Hydroxypalmitoyl-[acyl-carrier-protein]:NADP+ oxidoreductase (EC 1.1.1.100, 2.3.1.85, 2.3.1.86), encoded by AAA027M14_CDS_1561 or AAA027M14_CDS_833 or AAA027M14_CDS_1125 or AAA027M14_CDS_1119 or AAA027M14_CDS_1198 or AAA027M14_CDS_1565.
- (R)-3-Hydroxybutanoyl-[acyl-carrier protein] <=> Acetoacetyl-ACP in the cytosol. (3R)-3-Hydroxybutanoyl-[acyl-carrier protein]:NADP+ oxidoreductase (EC 1.1.1.100, 2.3.1.85, 2.3.1.86), encoded by AAA027M14_CDS_1561 or AAA027M14_CDS_833 or AAA027M14_CDS_1125 or AAA027M14_CDS_1119 or AAA027M14_CDS_1198 or AAA027M14_CDS_1565.
- (R)-3-Hydroxydecanoyl-[acyl-carrier protein] <=> 3-oxodecanoyl-acp in the cytosol. (3R)-3-Hydroxydecanoyl-[acyl-carrier-protein]:NADP+ oxidoreductase (EC 1.1.1.100, 2.3.1.85, 2.3.1.86), encoded by AAA027M14_CDS_1561 or AAA027M14_CDS_833 or AAA027M14_CDS_1125 or AAA027M14_CDS_1119 or AAA027M14_CDS_1198 or AAA027M14_CDS_1565.

Genes: AAA027M14_CDS_1561, AAA027M14_CDS_833, AAA027M14_CDS_1125, AAA027M14_CDS_1119, AAA027M14_CDS_1198, AAA027M14_CDS_1565